A KEGG organism pathway
Organism: Enterobacter cloacae ECNIH4 (Prokaryotes > Bacteria > Enterobacteria > Enterobacter)
Projected from a reference pathway through KEGG orthologs, so not all of it need apply to this organism.

Reactions
O-1-Alk-1-enyl-2-acyl-sn-glycero-3-phosphoethanolamine => 1-(1-Alkenyl)-sn-glycero-3-phosphoethanolamine. O-1-Alk-1-enyl-2-acyl-sn-glycero-3-phosphoethanolamine + H2O <=> 1-(1-Alkenyl)-sn-glycero-3-phosphoethanolamine + Carboxylate (R07379, EC 3.1.1.4). Catalysed by phospholipase A1/A2: ECNIH4_21825.
1-Radyl-2-acyl-sn-glycero-3-phosphocholine => 1-Organyl-2-lyso-sn-glycero-3-phosphocholine. 1-Radyl-2-acyl-sn-glycero-3-phosphocholine + H2O <=> 1-Organyl-2-lyso-sn-glycero-3-phosphocholine + Carboxylate (R07387, EC 3.1.1.4). Catalysed by phospholipase A1/A2: ECNIH4_21825.

The pathway described above: Ether lipid metabolism - Enterobacter cloacae ECNIH4
KEGG pathway ecln00565
Class: Metabolism > Lipid metabolism
